SRR9205720.asm1 (Gibbons-Lab/2021_microbiome_course_data): Alternate Carbon and Nitrogen source, Amines and Polyamines Metabolism
Organism: an organism or community that the file does not name
8 reactions and 2 genes.
The model file names no subsystems; reactions are grouped by the subsystem or pathway that their identifiers have in BiGG, VMH, KEGG or MetaCyc, so a group may be only a fragment of its pathway.

1. CHOLINE-SULFATASE-RXN, EC 3.1.6.6
   Choline sulfate + H2O -> Choline + H+ + Sulfate  (cytosol)
   Genes: k141_106_228

2. Carnitine 3 dehydrogenase
   L-Carnitine + Nicotinamide adenine dinucleotide -> 3 dehydrocarnitine + H+ + Nicotinamide adenine dinucleotide - reduced  (cytosol)

3. 3 oxoacid CoA transferase  Succinyl CoA dehydrocarnitine
   3 dehydrocarnitine + Succinyl-CoA -> 3 dehydrocarnitine coenzyme A + Succinate  (cytosol)

4. Glycine betaine CoA C acetyltransferase
   Coenzyme A + 3 dehydrocarnitine coenzyme A <-> Acetyl-CoA + Glycine betaine coenzyme A  (cytosol)

5. Glycine betaine CoA thioesterase
   Glycine betaine coenzyme A + H2O -> Coenzyme A + Glycine betaine + H+  (cytosol)

6. Glycine betaine demethylase
   Glycine betaine + H2O + O2 -> N,N-Dimethylglycine + Formaldehyde + Hydrogen peroxide  (cytosol)

7. Dimethylglycine dehydrogenase
   N,N-Dimethylglycine + H2O + Nicotinamide adenine dinucleotide <-> Formaldehyde + H+ + Nicotinamide adenine dinucleotide - reduced + Sarcosine  (cytosol)

8. Sarcosine oxidase  tetrahydrofolate dependent
   O2 + Sarcosine + 5,6,7,8-Tetrahydrofolate -> Glycine + Hydrogen peroxide + 5,10-Methylenetetrahydrofolate  (cytosol)
   Genes: k141_28_5